ecModel (SysBioChalmers/EnzymeConstrained_humanModels): Retinol metabolism
Organism: Homo sapiens
173 reactions and 38 genes.

reaction | equation | compartment | EC | gene rule | PMID
(arm) | NADP+ + retinol → pmet_HMR_6632 | endoplasmic reticulum | - | RDH11 or DHRS9 or RDH10 or DHRS3 | -
(No1) | 0.15432 prot_Q8TC12 [extracellular] + pmet_HMR_6632 [endoplasmic reticulum] → H+ [endoplasmic reticulum] + NADPH [endoplasmic reticulum] + retinal [endoplasmic reticulum] | several | - | RDH11 | -
(No1) | H2O [endoplasmic reticulum] + NAD+ [endoplasmic reticulum] + retinal [endoplasmic reticulum] + 1.3959e-06 prot_P00352 [extracellular] → 2 H+ [endoplasmic reticulum] + NADH [endoplasmic reticulum] + retinoate [endoplasmic reticulum] | several | - | ALDH1A1 | -
(reversible) | retinoate → 9-cis-retinoate | endoplasmic reticulum | - | - | -
HMR_6660 | 9-cis-retinoate → retinoate | endoplasmic reticulum | - | - | -
(arm) | H+ + NADPH + O2 + retinoate → pmet_HMR_6658 | endoplasmic reticulum | - | CYP2D6 or CYP3A5 or CYP1B1 or CYP2S1 or CYP4F12 or CYP2B6 | -
(No1) | 2.1786e-05 prot_P10635 [extracellular] + pmet_HMR_6658 [endoplasmic reticulum] → 18-hydroxy-all-trans-retinoate [endoplasmic reticulum] + H2O [endoplasmic reticulum] + NADP+ [endoplasmic reticulum] | several | - | CYP2D6 | -
(No2) | 2.1786e-05 prot_P20815 [extracellular] + pmet_HMR_6658 [endoplasmic reticulum] → 18-hydroxy-all-trans-retinoate [endoplasmic reticulum] + H2O [endoplasmic reticulum] + NADP+ [endoplasmic reticulum] | several | - | CYP3A5 | -
(No3) | 2.1786e-05 prot_Q16678 [extracellular] + pmet_HMR_6658 [endoplasmic reticulum] → 18-hydroxy-all-trans-retinoate [endoplasmic reticulum] + H2O [endoplasmic reticulum] + NADP+ [endoplasmic reticulum] | several | - | CYP1B1 | -
(No4) | 2.1786e-05 prot_Q96SQ9 [extracellular] + pmet_HMR_6658 [endoplasmic reticulum] → 18-hydroxy-all-trans-retinoate [endoplasmic reticulum] + H2O [endoplasmic reticulum] + NADP+ [endoplasmic reticulum] | several | - | CYP2S1 | -
(No5) | 2.1786e-05 prot_Q9HCS2 [extracellular] + pmet_HMR_6658 [endoplasmic reticulum] → 18-hydroxy-all-trans-retinoate [endoplasmic reticulum] + H2O [endoplasmic reticulum] + NADP+ [endoplasmic reticulum] | several | - | CYP4F12 | -
(No6) | 1.177e-05 prot_P20813 [extracellular] + pmet_HMR_6658 [endoplasmic reticulum] → 18-hydroxy-all-trans-retinoate [endoplasmic reticulum] + H2O [endoplasmic reticulum] + NADP+ [endoplasmic reticulum] | several | - | CYP2B6 | -
(No1) | H+ [endoplasmic reticulum] + NADPH [endoplasmic reticulum] + O2 [endoplasmic reticulum] + retinoate [endoplasmic reticulum] + 1.177e-05 prot_O43174 [extracellular] → 4-hydroxy-all-trans-retinoate [endoplasmic reticulum] + H2O [endoplasmic reticulum] + NADP+ [endoplasmic reticulum] | several | - | CYP26A1 | -
(No1) | 4-hydroxy-all-trans-retinoate [endoplasmic reticulum] + NADPH [endoplasmic reticulum] + O2 [endoplasmic reticulum] + 1.177e-05 prot_Q9NR63 [extracellular] → 4-oxo-all-trans-retinoate [endoplasmic reticulum] + H+ [endoplasmic reticulum] + H2O [endoplasmic reticulum] + NADP+ [endoplasmic reticulum] | several | - | CYP26B1 | -
(arm) | retinoate + UDP-glucuronate → pmet_HMR_8713 | endoplasmic reticulum | - | UGT1A1 or UGT1A10 | -
(No1) | 1.9399e-07 prot_P22309 [extracellular] + pmet_HMR_8713 [endoplasmic reticulum] → retinoyl-glucuronide [endoplasmic reticulum] + UDP [endoplasmic reticulum] | several | - | UGT1A1 | -
(No2) | 1.9399e-07 prot_Q9HAW8 [extracellular] + pmet_HMR_8713 [endoplasmic reticulum] → retinoyl-glucuronide [endoplasmic reticulum] + UDP [endoplasmic reticulum] | several | - | UGT1A10 | -
(reversible) (No1) | 2 H+ [endoplasmic reticulum] + NADH [endoplasmic reticulum] + retinoate [endoplasmic reticulum] + 0.0039683 prot_P00352 [extracellular] → 13-cis-retinal [endoplasmic reticulum] + H2O [endoplasmic reticulum] + NAD+ [endoplasmic reticulum] | several | - | ALDH1A1 | -
(No1) | 13-cis-retinal [endoplasmic reticulum] + H2O [endoplasmic reticulum] + NAD+ [endoplasmic reticulum] + 8.4175e-05 prot_P00352 [extracellular] → 2 H+ [endoplasmic reticulum] + NADH [endoplasmic reticulum] + retinoate [endoplasmic reticulum] | several | - | ALDH1A1 | -
(No1) | 13-cis-retinal [endoplasmic reticulum] + H2O [endoplasmic reticulum] + NAD+ [endoplasmic reticulum] + 8.4175e-05 prot_P00352 [extracellular] → 13-cis-retinoate [endoplasmic reticulum] + 2 H+ [endoplasmic reticulum] + NADH [endoplasmic reticulum] | several | - | ALDH1A1 | -
(arm) | 13-cis-retinoate + UDP-glucuronate → pmet_HMR_6680 | endoplasmic reticulum | - | UGT1A6 or UGT1A1 or UGT1A10 or UGT1A4 | -
(No1) | 1.9399e-07 prot_P19224 [extracellular] + pmet_HMR_6680 [endoplasmic reticulum] → 13-cis-retinoyl-beta-D-glucuronide [endoplasmic reticulum] + UDP [endoplasmic reticulum] | several | - | UGT1A6 | -
(No2) | 1.9399e-07 prot_P22309 [extracellular] + pmet_HMR_6680 [endoplasmic reticulum] → 13-cis-retinoyl-beta-D-glucuronide [endoplasmic reticulum] + UDP [endoplasmic reticulum] | several | - | UGT1A1 | -
(No3) | 1.9399e-07 prot_Q9HAW8 [extracellular] + pmet_HMR_6680 [endoplasmic reticulum] → 13-cis-retinoyl-beta-D-glucuronide [endoplasmic reticulum] + UDP [endoplasmic reticulum] | several | - | UGT1A10 | -
(No4) | 1.9399e-07 prot_P22310 [extracellular] + pmet_HMR_6680 [endoplasmic reticulum] → 13-cis-retinoyl-beta-D-glucuronide [endoplasmic reticulum] + UDP [endoplasmic reticulum] | several | - | UGT1A4 | -
(No1) | 13-cis-retinoate [endoplasmic reticulum] + H+ [endoplasmic reticulum] + NADPH [endoplasmic reticulum] + O2 [endoplasmic reticulum] + 1.177e-05 prot_Q9NR63 [extracellular] → 4-oxo-13-cis-retinoate [endoplasmic reticulum] + H2O [endoplasmic reticulum] + NADP+ [endoplasmic reticulum] | several | - | CYP26B1 | -
(arm) | 13-cis-retinoate + UDP-glucuronate → pmet_HMR_8717 | endoplasmic reticulum | - | UGT1A1 or UGT1A10 | -
(No1) | 1.9399e-07 prot_P22309 [extracellular] + pmet_HMR_8717 [endoplasmic reticulum] → 13-cis-retinoyl-glucuronide [endoplasmic reticulum] + UDP [endoplasmic reticulum] | several | - | UGT1A1 | -
(No2) | 1.9399e-07 prot_Q9HAW8 [extracellular] + pmet_HMR_8717 [endoplasmic reticulum] → 13-cis-retinoyl-glucuronide [endoplasmic reticulum] + UDP [endoplasmic reticulum] | several | - | UGT1A10 | -
(reversible) (No1) | 13-cis-retinoate [endoplasmic reticulum] + 2 H+ [endoplasmic reticulum] + NADH [endoplasmic reticulum] + 0.0039683 prot_P00352 [extracellular] → 13-cis-retinal [endoplasmic reticulum] + H2O [endoplasmic reticulum] + NAD+ [endoplasmic reticulum] | several | - | ALDH1A1 | -
(No1) | 13-cis-retinal [endoplasmic reticulum] + H+ [endoplasmic reticulum] + NADPH [endoplasmic reticulum] + O2 [endoplasmic reticulum] + 1.177e-05 prot_O43174 [extracellular] → 4-OH-13-cis-retinal [endoplasmic reticulum] + H2O [endoplasmic reticulum] + NADP+ [endoplasmic reticulum] | several | - | CYP26A1 | -
(No1) | 9-cis-retinoate [endoplasmic reticulum] + NADPH [endoplasmic reticulum] + O2 [endoplasmic reticulum] + 1.177e-05 prot_Q9NR63 [extracellular] → 4-oxo-9-cis-retinoate [endoplasmic reticulum] + H+ [endoplasmic reticulum] + H2O [endoplasmic reticulum] + NADP+ [endoplasmic reticulum] | several | - | CYP26B1 | -
(arm) | 4-oxo-9-cis-retinoate + UDP-glucuronate → pmet_HMR_6669 | endoplasmic reticulum | - | UGT1A6 or UGT1A1 or UGT1A10 or UGT1A4 | -
(No1) | 1.9399e-07 prot_P19224 [extracellular] + pmet_HMR_6669 [endoplasmic reticulum] → 4-oxo-9-cis-retinoyl-beta-glucuronide [endoplasmic reticulum] + UDP [endoplasmic reticulum] | several | - | UGT1A6 | -
(No2) | 1.9399e-07 prot_P22309 [extracellular] + pmet_HMR_6669 [endoplasmic reticulum] → 4-oxo-9-cis-retinoyl-beta-glucuronide [endoplasmic reticulum] + UDP [endoplasmic reticulum] | several | - | UGT1A1 | -
(No3) | 1.9399e-07 prot_Q9HAW8 [extracellular] + pmet_HMR_6669 [endoplasmic reticulum] → 4-oxo-9-cis-retinoyl-beta-glucuronide [endoplasmic reticulum] + UDP [endoplasmic reticulum] | several | - | UGT1A10 | -
(No4) | 1.9399e-07 prot_P22310 [extracellular] + pmet_HMR_6669 [endoplasmic reticulum] → 4-oxo-9-cis-retinoyl-beta-glucuronide [endoplasmic reticulum] + UDP [endoplasmic reticulum] | several | - | UGT1A4 | -
(reversible) (No1) | 9-cis-retinoate [endoplasmic reticulum] + 2 H+ [endoplasmic reticulum] + NADH [endoplasmic reticulum] + 0.0039683 prot_P00352 [extracellular] → 9-cis-retinal [endoplasmic reticulum] + H2O [endoplasmic reticulum] + NAD+ [endoplasmic reticulum] | several | - | ALDH1A1 | -
(No1) | 9-cis-retinal [endoplasmic reticulum] + H2O [endoplasmic reticulum] + NAD+ [endoplasmic reticulum] + 8.4175e-05 prot_P00352 [extracellular] → 9-cis-retinoate [endoplasmic reticulum] + 2 H+ [endoplasmic reticulum] + NADH [endoplasmic reticulum] | several | - | ALDH1A1 | -
(No1) | 9-cis-retinal [endoplasmic reticulum] + H+ [endoplasmic reticulum] + NADPH [endoplasmic reticulum] + O2 [endoplasmic reticulum] + 2.1786e-05 prot_P05177 [extracellular] → 4-OH-9-cis-retinal [endoplasmic reticulum] + H2O [endoplasmic reticulum] + NADP+ [endoplasmic reticulum] | several | - | CYP1A2 | -
(No1) | 4-OH-9-cis-retinal [endoplasmic reticulum] + NADPH [endoplasmic reticulum] + O2 [endoplasmic reticulum] + 2.1786e-05 prot_P05177 [extracellular] → 4-oxo-9-cis-retinal [endoplasmic reticulum] + H+ [endoplasmic reticulum] + H2O [endoplasmic reticulum] + NADP+ [endoplasmic reticulum] | several | - | CYP1A2 | -
(No1) | H+ [endoplasmic reticulum] + NADPH [endoplasmic reticulum] + O2 [endoplasmic reticulum] + retinal [endoplasmic reticulum] + 2.1786e-05 prot_P05177 [extracellular] → 4-OH-retinal [endoplasmic reticulum] + H2O [endoplasmic reticulum] + NADP+ [endoplasmic reticulum] | several | - | CYP1A2 | -
(No2) | 1.1067e-06 prot_Q9BPW9 [extracellular] + pmet_HMR_6632 [endoplasmic reticulum] → H+ [endoplasmic reticulum] + NADPH [endoplasmic reticulum] + retinal [endoplasmic reticulum] | several | - | DHRS9 | -
(No3) | 0.15432 prot_Q8IZV5 [extracellular] + pmet_HMR_6632 [endoplasmic reticulum] → H+ [endoplasmic reticulum] + NADPH [endoplasmic reticulum] + retinal [endoplasmic reticulum] | several | - | RDH10 | -
(No4) | 0.15432 prot_O75911 [extracellular] + pmet_HMR_6632 [endoplasmic reticulum] → H+ [endoplasmic reticulum] + NADPH [endoplasmic reticulum] + retinal [endoplasmic reticulum] | several | - | DHRS3 | -
(arm) | NAD+ + retinol → pmet_HMR_6633 | endoplasmic reticulum | - | RDH5 or SDR16C5 or ADH5 | -
(No1) | 2.2401e-09 prot_Q92781 [extracellular] + pmet_HMR_6633 [endoplasmic reticulum] → H+ [endoplasmic reticulum] + NADH [endoplasmic reticulum] + retinal [endoplasmic reticulum] | several | - | RDH5 | -
(No2) | 0.013889 prot_Q8N3Y7 [extracellular] + pmet_HMR_6633 [endoplasmic reticulum] → H+ [endoplasmic reticulum] + NADH [endoplasmic reticulum] + retinal [endoplasmic reticulum] | several | - | SDR16C5 | -
(No3) | 1.5288e-07 prot_P11766 [extracellular] + pmet_HMR_6633 [endoplasmic reticulum] → H+ [endoplasmic reticulum] + NADH [endoplasmic reticulum] + retinal [endoplasmic reticulum] | several | - | ADH5 | -
(No1) | H+ [endoplasmic reticulum] + NADPH [endoplasmic reticulum] + O2 [endoplasmic reticulum] + retinol [endoplasmic reticulum] + 1.177e-05 prot_Q9NR63 [extracellular] → 4-hydroxyvitamin A1 [endoplasmic reticulum] + H2O [endoplasmic reticulum] + NADP+ [endoplasmic reticulum] | several | - | CYP26B1 | -
(No1) | 4-OH-9-cis-retinal [cytosol] + NADPH [cytosol] + O2 [cytosol] + 2.1786e-05 prot_P05177 [extracellular] → 4-oxo-9-cis-retinal [cytosol] + H+ [cytosol] + H2O [cytosol] + NADP+ [cytosol] | several | - | CYP1A2 | -
HMR_6651 | retinal → 11-cis-retinal | cytosol | - | RBP2 | -
(arm) | 11-cis-retinal + H+ + NADH → pmet_HMR_6638 | cytosol | - | RDH5 or DHRS4 or SDR16C5 or DHRS4L2 or RBP3 | -
(No1) | 2.2401e-09 prot_Q92781 [extracellular] + pmet_HMR_6638 [cytosol] → 11-cis-retinol [cytosol] + NAD+ [cytosol] | several | - | RDH5 | -
HMR_8711 | 11-cis-retinol → retinol | cytosol | - | - | -
(reversible) | retinol → 11-cis-retinol | cytosol | - | - | -
(arm) | 11-cis-retinol + PC-LD pool → pmet_HMR_6639 | cytosol | - | DGAT2 or DGAT1 | -
(No1) | 0.031746 prot_Q96PD7 [extracellular] + pmet_HMR_6639 [cytosol] → 11-cis-retinyl-palmitate [cytosol] + 1-lysolecithin pool [cytosol] | several | - | DGAT2 | -
(reversible) (arm) | 11-cis-retinyl-palmitate + CoA → pmet_HMR_6671_REV | cytosol | - | DGAT2 or DGAT1 | -
(reversible) (No1) | 0.031746 prot_Q96PD7 [extracellular] + pmet_HMR_6671_REV [cytosol] → 11-cis-retinol [cytosol] + palmitoyl-CoA [cytosol] | several | - | DGAT2 | -
(arm) | 11-cis-retinol + palmitoyl-CoA → pmet_HMR_6671 | cytosol | - | DGAT2 or DGAT1 | -
(No1) | 0.00030193 prot_Q96PD7 [extracellular] + pmet_HMR_6671 [cytosol] → 11-cis-retinyl-palmitate [cytosol] + CoA [cytosol] | several | - | DGAT2 | -
(No2) | 0.00030193 prot_O75907 [extracellular] + pmet_HMR_6671 [cytosol] → 11-cis-retinyl-palmitate [cytosol] + CoA [cytosol] | several | - | DGAT1 | -
(reversible) (arm) | 11-cis-retinol + NAD+ → pmet_HMR_6638_REV | cytosol | - | RDH5 or DHRS4 or SDR16C5 or DHRS4L2 or RBP3 | -
(reversible) (No1) | 2.2401e-09 prot_Q92781 [extracellular] + pmet_HMR_6638_REV [cytosol] → 11-cis-retinal [cytosol] + H+ [cytosol] + NADH [cytosol] | several | - | RDH5 | -
(arm) | 11-cis-retinal + H+ + NADPH → pmet_HMR_8709 | cytosol | - | RDH5 or DHRS4 or SDR16C5 or DHRS4L2 or RBP3 | -
(No1) | 2.2401e-09 prot_Q92781 [extracellular] + pmet_HMR_8709 [cytosol] → 11-cis-retinol [cytosol] + NADP+ [cytosol] | several | - | RDH5 | -
(reversible) (arm) | 11-cis-retinol + NADP+ → pmet_HMR_8709_REV | cytosol | - | RDH5 or DHRS4 or SDR16C5 or DHRS4L2 or RBP3 | -
(reversible) (No1) | 2.2401e-09 prot_Q92781 [extracellular] + pmet_HMR_8709_REV [cytosol] → 11-cis-retinal [cytosol] + H+ [cytosol] + NADPH [cytosol] | several | - | RDH5 | -
(reversible) (No2) | 1.1431e-06 prot_Q9BTZ2 [extracellular] + pmet_HMR_8709_REV [cytosol] → 11-cis-retinal [cytosol] + H+ [cytosol] + NADPH [cytosol] | several | - | DHRS4 | -
(reversible) (No3) | 0.013889 prot_Q8N3Y7 [extracellular] + pmet_HMR_8709_REV [cytosol] → 11-cis-retinal [cytosol] + H+ [cytosol] + NADPH [cytosol] | several | - | SDR16C5 | -
(reversible) (No4) | 1.1067e-06 prot_Q6PKH6 [extracellular] + pmet_HMR_8709_REV [cytosol] → 11-cis-retinal [cytosol] + H+ [cytosol] + NADPH [cytosol] | several | - | DHRS4L2 | -
(reversible) (No5) | 1.1431e-06 prot_P10745 [extracellular] + pmet_HMR_8709_REV [cytosol] → 11-cis-retinal [cytosol] + H+ [cytosol] + NADPH [cytosol] | several | - | RBP3 | -
(No2) | 1.5518e-06 prot_Q9BTZ2 [extracellular] + pmet_HMR_8709 [cytosol] → 11-cis-retinol [cytosol] + NADP+ [cytosol] | several | - | DHRS4 | -
(No3) | 0.013889 prot_Q8N3Y7 [extracellular] + pmet_HMR_8709 [cytosol] → 11-cis-retinol [cytosol] + NADP+ [cytosol] | several | - | SDR16C5 | -
(No4) | 1.5518e-06 prot_Q6PKH6 [extracellular] + pmet_HMR_8709 [cytosol] → 11-cis-retinol [cytosol] + NADP+ [cytosol] | several | - | DHRS4L2 | -
(No5) | 1.5518e-06 prot_P10745 [extracellular] + pmet_HMR_8709 [cytosol] → 11-cis-retinol [cytosol] + NADP+ [cytosol] | several | - | RBP3 | -
(reversible) (No2) | 1.1292e-06 prot_Q9BTZ2 [extracellular] + pmet_HMR_6638_REV [cytosol] → 11-cis-retinal [cytosol] + H+ [cytosol] + NADH [cytosol] | several | - | DHRS4 | -
(reversible) (No3) | 0.013889 prot_Q8N3Y7 [extracellular] + pmet_HMR_6638_REV [cytosol] → 11-cis-retinal [cytosol] + H+ [cytosol] + NADH [cytosol] | several | - | SDR16C5 | -
(reversible) (No4) | 1.5288e-07 prot_Q6PKH6 [extracellular] + pmet_HMR_6638_REV [cytosol] → 11-cis-retinal [cytosol] + H+ [cytosol] + NADH [cytosol] | several | - | DHRS4L2 | -
(reversible) (No5) | 1.1292e-06 prot_P10745 [extracellular] + pmet_HMR_6638_REV [cytosol] → 11-cis-retinal [cytosol] + H+ [cytosol] + NADH [cytosol] | several | - | RBP3 | -
(reversible) (No2) | 0.031746 prot_O75907 [extracellular] + pmet_HMR_6671_REV [cytosol] → 11-cis-retinol [cytosol] + palmitoyl-CoA [cytosol] | several | - | DGAT1 | -
(No2) | 0.031746 prot_O75907 [extracellular] + pmet_HMR_6639 [cytosol] → 11-cis-retinyl-palmitate [cytosol] + 1-lysolecithin pool [cytosol] | several | - | DGAT1 | -
(arm) | NADP+ + retinol → pmet_HMR_6630 | cytosol | - | RDH11 or DHRS9 or RDH10 or DHRS3 | -
(No1) | pmet_HMR_6630 [cytosol] + 0.15432 prot_Q8TC12 [extracellular] → H+ [cytosol] + NADPH [cytosol] + retinal [cytosol] | several | - | RDH11 | -
(reversible) | retinal → 13-cis-retinal | cytosol | - | - | -
HMR 6672 | 13-cis-retinal → retinal | cytosol | - | - | -
(reversible) | PE-LD pool + retinal → APE + H+ + H2O | cytosol | - | - | -
HMR_6690 | APE + H+ + H2O → PE-LD pool + retinal | cytosol | - | - | -
(reversible) | APE + H+ + retinal → A2PE-H2 + H2O | cytosol | - | - | -
HMR_6691 | A2PE-H2 + H2O → APE + H+ + retinal | cytosol | - | - | -
(reversible) | retinal → 9-cis-retinal | cytosol | - | - | -
HMR_8702 | 9-cis-retinal → retinal | cytosol | - | - | -
(reversible) | H2O + NADP+ + retinal → 2 H+ + NADPH + retinoate | cytosol | - | - | -
HMR_8698 | 2 H+ + NADPH + retinoate → H2O + NADP+ + retinal | cytosol | - | - | -
(No1) | H2O [cytosol] + NAD+ [cytosol] + retinal [cytosol] + 1.3959e-06 prot_P00352 [extracellular] → 2 H+ [cytosol] + NADH [cytosol] + retinoate [cytosol] | several | - | ALDH1A1 | -
(reversible) | retinoate → 9-cis-retinoate | cytosol | - | - | -
HMR_6659 | 9-cis-retinoate → retinoate | cytosol | - | - | -
(arm) | H+ + NADPH + O2 + retinoate → pmet_HMR_6657 | cytosol | - | CYP2D6 or CYP3A5 or CYP1B1 or CYP2S1 or CYP4F12 or CYP2B6 | -
(No1) | 2.1786e-05 prot_P10635 [extracellular] + pmet_HMR_6657 [cytosol] → 18-hydroxy-all-trans-retinoate [cytosol] + H2O [cytosol] + NADP+ [cytosol] | several | - | CYP2D6 | -
(No2) | 2.1786e-05 prot_P20815 [extracellular] + pmet_HMR_6657 [cytosol] → 18-hydroxy-all-trans-retinoate [cytosol] + H2O [cytosol] + NADP+ [cytosol] | several | - | CYP3A5 | -
(No3) | 2.1786e-05 prot_Q16678 [extracellular] + pmet_HMR_6657 [cytosol] → 18-hydroxy-all-trans-retinoate [cytosol] + H2O [cytosol] + NADP+ [cytosol] | several | - | CYP1B1 | -
(No4) | 2.1786e-05 prot_Q96SQ9 [extracellular] + pmet_HMR_6657 [cytosol] → 18-hydroxy-all-trans-retinoate [cytosol] + H2O [cytosol] + NADP+ [cytosol] | several | - | CYP2S1 | -
(No5) | 2.1786e-05 prot_Q9HCS2 [extracellular] + pmet_HMR_6657 [cytosol] → 18-hydroxy-all-trans-retinoate [cytosol] + H2O [cytosol] + NADP+ [cytosol] | several | - | CYP4F12 | -
(No6) | 1.177e-05 prot_P20813 [extracellular] + pmet_HMR_6657 [cytosol] → 18-hydroxy-all-trans-retinoate [cytosol] + H2O [cytosol] + NADP+ [cytosol] | several | - | CYP2B6 | -
(No1) | H+ [cytosol] + NADPH [cytosol] + O2 [cytosol] + retinoate [cytosol] + 1.177e-05 prot_O43174 [extracellular] → 4-hydroxy-all-trans-retinoate [cytosol] + H2O [cytosol] + NADP+ [cytosol] | several | - | CYP26A1 | -
(No1) | 4-hydroxy-all-trans-retinoate [cytosol] + NADPH [cytosol] + O2 [cytosol] + 1.177e-05 prot_Q9NR63 [extracellular] → 4-oxo-all-trans-retinoate [cytosol] + H+ [cytosol] + H2O [cytosol] + NADP+ [cytosol] | several | - | CYP26B1 | -
(No1) | 9-cis-retinoate [cytosol] + NADPH [cytosol] + O2 [cytosol] + 1.177e-05 prot_Q9NR63 [extracellular] → 4-oxo-9-cis-retinoate [cytosol] + H+ [cytosol] + H2O [cytosol] + NADP+ [cytosol] | several | - | CYP26B1 | -
(arm) | 4-oxo-9-cis-retinoate + UDP-glucuronate → pmet_HMR_6668 | cytosol | - | UGT1A6 or UGT1A1 or UGT1A10 or UGT1A4 | -
(No1) | 1.9399e-07 prot_P19224 [extracellular] + pmet_HMR_6668 [cytosol] → 4-oxo-9-cis-retinoyl-beta-glucuronide [cytosol] + UDP [cytosol] | several | - | UGT1A6 | -
(reversible) (arm) | 4-oxo-9-cis-retinoyl-beta-glucuronide + UDP → pmet_HMR_6668_REV | cytosol | - | UGT1A6 or UGT1A1 or UGT1A10 or UGT1A4 | -
(reversible) (No1) | 1.9399e-07 prot_P19224 [extracellular] + pmet_HMR_6668_REV [cytosol] → 4-oxo-9-cis-retinoate [cytosol] + UDP-glucuronate [cytosol] | several | - | UGT1A6 | -
(arm) | 13-cis-retinoate + UDP-glucuronate → pmet_HMR_6679 | cytosol | - | UGT1A6 or UGT1A1 or UGT1A10 or UGT1A4 | -
(No1) | 1.9399e-07 prot_P19224 [extracellular] + pmet_HMR_6679 [cytosol] → 13-cis-retinoyl-glucuronide [cytosol] + UDP [cytosol] | several | - | UGT1A6 | -
(No2) | 1.9399e-07 prot_P22309 [extracellular] + pmet_HMR_6679 [cytosol] → 13-cis-retinoyl-glucuronide [cytosol] + UDP [cytosol] | several | - | UGT1A1 | -
(No3) | 1.9399e-07 prot_Q9HAW8 [extracellular] + pmet_HMR_6679 [cytosol] → 13-cis-retinoyl-glucuronide [cytosol] + UDP [cytosol] | several | - | UGT1A10 | -
(No4) | 1.9399e-07 prot_P22310 [extracellular] + pmet_HMR_6679 [cytosol] → 13-cis-retinoyl-glucuronide [cytosol] + UDP [cytosol] | several | - | UGT1A4 | -
(reversible) (No2) | 1.9399e-07 prot_P22309 [extracellular] + pmet_HMR_6668_REV [cytosol] → 4-oxo-9-cis-retinoate [cytosol] + UDP-glucuronate [cytosol] | several | - | UGT1A1 | -
(reversible) (No3) | 1.9399e-07 prot_Q9HAW8 [extracellular] + pmet_HMR_6668_REV [cytosol] → 4-oxo-9-cis-retinoate [cytosol] + UDP-glucuronate [cytosol] | several | - | UGT1A10 | -
(reversible) (No4) | 1.9399e-07 prot_P22310 [extracellular] + pmet_HMR_6668_REV [cytosol] → 4-oxo-9-cis-retinoate [cytosol] + UDP-glucuronate [cytosol] | several | - | UGT1A4 | -
(No2) | 1.9399e-07 prot_P22309 [extracellular] + pmet_HMR_6668 [cytosol] → 4-oxo-9-cis-retinoyl-beta-glucuronide [cytosol] + UDP [cytosol] | several | - | UGT1A1 | -
(No3) | 1.9399e-07 prot_Q9HAW8 [extracellular] + pmet_HMR_6668 [cytosol] → 4-oxo-9-cis-retinoyl-beta-glucuronide [cytosol] + UDP [cytosol] | several | - | UGT1A10 | -
(No4) | 1.9399e-07 prot_P22310 [extracellular] + pmet_HMR_6668 [cytosol] → 4-oxo-9-cis-retinoyl-beta-glucuronide [cytosol] + UDP [cytosol] | several | - | UGT1A4 | -
(arm) | 9-cis-retinal + H+ + NADH → pmet_HMR_6644 | cytosol | - | RDH5 or DHRS4 or SDR16C5 or DHRS4L2 or RBP3 | -
(No1) | 2.2401e-09 prot_Q92781 [extracellular] + pmet_HMR_6644 [cytosol] → 9-cis-retinol [cytosol] + NAD+ [cytosol] | several | - | RDH5 | -
(reversible) (arm) | 9-cis-retinol + NAD+ → pmet_HMR_6644_REV | cytosol | - | RDH5 or DHRS4 or SDR16C5 or DHRS4L2 or RBP3 | -
(reversible) (No1) | 2.2401e-09 prot_Q92781 [extracellular] + pmet_HMR_6644_REV [cytosol] → 9-cis-retinal [cytosol] + H+ [cytosol] + NADH [cytosol] | several | - | RDH5 | -
(reversible) (No2) | 1.1292e-06 prot_Q9BTZ2 [extracellular] + pmet_HMR_6644_REV [cytosol] → 9-cis-retinal [cytosol] + H+ [cytosol] + NADH [cytosol] | several | - | DHRS4 | -
(reversible) (No3) | 0.013889 prot_Q8N3Y7 [extracellular] + pmet_HMR_6644_REV [cytosol] → 9-cis-retinal [cytosol] + H+ [cytosol] + NADH [cytosol] | several | - | SDR16C5 | -
(reversible) (No4) | 1.5288e-07 prot_Q6PKH6 [extracellular] + pmet_HMR_6644_REV [cytosol] → 9-cis-retinal [cytosol] + H+ [cytosol] + NADH [cytosol] | several | - | DHRS4L2 | -
(reversible) (No5) | 1.1292e-06 prot_P10745 [extracellular] + pmet_HMR_6644_REV [cytosol] → 9-cis-retinal [cytosol] + H+ [cytosol] + NADH [cytosol] | several | - | RBP3 | -
(No2) | 0.0039683 prot_Q9BTZ2 [extracellular] + pmet_HMR_6644 [cytosol] → 9-cis-retinol [cytosol] + NAD+ [cytosol] | several | - | DHRS4 | -
(No3) | 0.013889 prot_Q8N3Y7 [extracellular] + pmet_HMR_6644 [cytosol] → 9-cis-retinol [cytosol] + NAD+ [cytosol] | several | - | SDR16C5 | -
(No4) | 5.4466e-07 prot_Q6PKH6 [extracellular] + pmet_HMR_6644 [cytosol] → 9-cis-retinol [cytosol] + NAD+ [cytosol] | several | - | DHRS4L2 | -
(No5) | 0.0039683 prot_P10745 [extracellular] + pmet_HMR_6644 [cytosol] → 9-cis-retinol [cytosol] + NAD+ [cytosol] | several | - | RBP3 | -
HMR_6692 | A2PE-H2 + FAD → A2PE + FADH2 | cytosol | - | - | -
HMR_6693 | A2PE + H2O → N-retinylidene-N-retinylethanolamine + phosphatidate-LD-PE pool | cytosol | - | - | -
(reversible) | N-retinylidene-N-retinylethanolamine + phosphatidate-LD-PE pool → A2PE + H2O | cytosol | - | - | -
(reversible) | A2PE + FADH2 → A2PE-H2 + FAD | cytosol | - | - | -
(No1) | 13-cis-retinal [cytosol] + H2O [cytosol] + NAD+ [cytosol] + 8.4175e-05 prot_P00352 [extracellular] → 13-cis-retinoate [cytosol] + 2 H+ [cytosol] + NADH [cytosol] | several | - | ALDH1A1 | -
(No1) | 13-cis-retinoate [cytosol] + H+ [cytosol] + NADPH [cytosol] + O2 [cytosol] + 1.177e-05 prot_Q9NR63 [extracellular] → 5,8-epoxy-13-cis-retinoate [cytosol] + H2O [cytosol] + NADP+ [cytosol] | several | - | CYP26B1 | -
(reversible) (No1) | 13-cis-retinoate [cytosol] + 2 H+ [cytosol] + NADH [cytosol] + 0.0039683 prot_P00352 [extracellular] → 13-cis-retinal [cytosol] + H2O [cytosol] + NAD+ [cytosol] | several | - | ALDH1A1 | -
(No1) | 13-cis-retinal [cytosol] + H+ [cytosol] + NADPH [cytosol] + O2 [cytosol] + 1.177e-05 prot_O43174 [extracellular] → 4-OH-13-cis-retinal [cytosol] + H2O [cytosol] + NADP+ [cytosol] | several | - | CYP26A1 | -
(No1) | 13-cis-retinal [cytosol] + H+ [cytosol] + NADH [cytosol] + 2.2401e-09 prot_Q92781 [extracellular] → 13-cis-retinol [cytosol] + NAD+ [cytosol] | several | - | RDH5 | -
(reversible) (No1) | 13-cis-retinol [cytosol] + NAD+ [cytosol] + 2.2401e-09 prot_Q92781 [extracellular] → 13-cis-retinal [cytosol] + H+ [cytosol] + NADH [cytosol] | several | - | RDH5 | -
(No2) | pmet_HMR_6630 [cytosol] + 1.1067e-06 prot_Q9BPW9 [extracellular] → H+ [cytosol] + NADPH [cytosol] + retinal [cytosol] | several | - | DHRS9 | -
(No3) | 0.15432 prot_Q8IZV5 [extracellular] + pmet_HMR_6630 [cytosol] → H+ [cytosol] + NADPH [cytosol] + retinal [cytosol] | several | - | RDH10 | -
(No4) | pmet_HMR_6630 [cytosol] + 0.15432 prot_O75911 [extracellular] → H+ [cytosol] + NADPH [cytosol] + retinal [cytosol] | several | - | DHRS3 | -
(arm) | NAD+ + retinol → pmet_HMR_6631 | cytosol | - | RDH5 or SDR16C5 or ADH5 | -
(No1) | pmet_HMR_6631 [cytosol] + 2.2401e-09 prot_Q92781 [extracellular] → H+ [cytosol] + NADH [cytosol] + retinal [cytosol] | several | - | RDH5 | -
(No2) | 0.013889 prot_Q8N3Y7 [extracellular] + pmet_HMR_6631 [cytosol] → H+ [cytosol] + NADH [cytosol] + retinal [cytosol] | several | - | SDR16C5 | -
(No3) | 1.5288e-07 prot_P11766 [extracellular] + pmet_HMR_6631 [cytosol] → H+ [cytosol] + NADH [cytosol] + retinal [cytosol] | several | - | ADH5 | -
(No1) | NADPH [cytosol] + O2 [cytosol] + retinol [cytosol] + 1.177e-05 prot_O43174 [extracellular] → 4-oxoretinol [cytosol] + H+ [cytosol] + H2O [cytosol] + NADP+ [cytosol] | several | - | CYP26A1 | -
(arm) | PC-LD pool + retinol → pmet_HMR_6635 | cytosol | - | DGAT2 or DGAT1 | -
(No1) | 0.031746 prot_Q96PD7 [extracellular] + pmet_HMR_6635 [cytosol] → 1-lysolecithin pool [cytosol] + retinyl-ester [cytosol] | several | - | DGAT2 | -
(arm) | H2O + retinyl-ester → pmet_HMR_6636 | cytosol | - | PNPLA4 or LIPE or LIPG or AADAC or DAGLA or RBP4 or DAGLB or CES3 or CES2 or PNPLA2 or PNLIPRP2 | -
(No1) | 3.1095e-08 prot_P41247 [extracellular] + pmet_HMR_6636 [cytosol] → fatty acid-retinol pool [cytosol] + retinol [cytosol] | several | - | PNPLA4 | -
(No1) | H+ [cytosol] + NADPH [cytosol] + O2 [cytosol] + retinol [cytosol] + 1.177e-05 prot_Q9NR63 [extracellular] → 4-hydroxyvitamin A1 [cytosol] + H2O [cytosol] + NADP+ [cytosol] | several | - | CYP26B1 | -
(No2) | 3.4722e-07 prot_Q05469 [extracellular] + pmet_HMR_6636 [cytosol] → fatty acid-retinol pool [cytosol] + retinol [cytosol] | several | - | LIPE | -
(No3) | 3.1095e-08 prot_Q9Y5X9 [extracellular] + pmet_HMR_6636 [cytosol] → fatty acid-retinol pool [cytosol] + retinol [cytosol] | several | - | LIPG | -
(No4) | 3.1095e-08 prot_P22760 [extracellular] + pmet_HMR_6636 [cytosol] → fatty acid-retinol pool [cytosol] + retinol [cytosol] | several | - | AADAC | -
(No5) | 4.2735e-08 prot_Q9Y4D2 [extracellular] + pmet_HMR_6636 [cytosol] → fatty acid-retinol pool [cytosol] + retinol [cytosol] | several | - | DAGLA | -
(No6) | pmet_HMR_6636 [cytosol] + 4.2735e-08 prot_P02753 [extracellular] → fatty acid-retinol pool [cytosol] + retinol [cytosol] | several | - | RBP4 | -
(No7) | 4.2735e-08 prot_Q8NCG7 [extracellular] + pmet_HMR_6636 [cytosol] → fatty acid-retinol pool [cytosol] + retinol [cytosol] | several | - | DAGLB | -
(No8) | 4.2669e-07 prot_Q6UWW8 [extracellular] + pmet_HMR_6636 [cytosol] → fatty acid-retinol pool [cytosol] + retinol [cytosol] | several | - | CES3 | -
(No9) | 4.2669e-07 prot_O00748 [extracellular] + pmet_HMR_6636 [cytosol] → fatty acid-retinol pool [cytosol] + retinol [cytosol] | several | - | CES2 | -
(No10) | 3.1095e-08 prot_Q96AD5 [extracellular] + pmet_HMR_6636 [cytosol] → fatty acid-retinol pool [cytosol] + retinol [cytosol] | several | - | PNPLA2 | -
(No11) | 3.1095e-08 prot_P54317 [extracellular] + pmet_HMR_6636 [cytosol] → fatty acid-retinol pool [cytosol] + retinol [cytosol] | several | - | PNLIPRP2 | -
(No2) | 0.031746 prot_O75907 [extracellular] + pmet_HMR_6635 [cytosol] → 1-lysolecithin pool [cytosol] + retinyl-ester [cytosol] | several | - | DGAT1 | -
(No2) | 0.00021044 prot_Q9BTZ2 [extracellular] + pmet_HMR_6638 [cytosol] → 11-cis-retinol [cytosol] + NAD+ [cytosol] | several | - | DHRS4 | -
(No3) | 0.013889 prot_Q8N3Y7 [extracellular] + pmet_HMR_6638 [cytosol] → 11-cis-retinol [cytosol] + NAD+ [cytosol] | several | - | SDR16C5 | -
(No4) | pmet_HMR_6638 [cytosol] + 5.4466e-07 prot_Q6PKH6 [extracellular] → 11-cis-retinol [cytosol] + NAD+ [cytosol] | several | - | DHRS4L2 | -
(No5) | pmet_HMR_6638 [cytosol] + 0.00021044 prot_P10745 [extracellular] → 11-cis-retinol [cytosol] + NAD+ [cytosol] | several | - | RBP3 | -

Genes: RBP2, RDH11, DHRS9, RDH10, DHRS3, RDH5, SDR16C5, ADH5, CYP26A1, DGAT2, DGAT1, PNPLA4, LIPE, LIPG, AADAC, DAGLA, RBP4, DAGLB, CES3, CES2, PNPLA2, PNLIPRP2, DHRS4, DHRS4L2, RBP3, CYP26B1, ALDH1A1, CYP1A2, CYP2D6, CYP3A5, CYP1B1, CYP2S1, CYP4F12, CYP2B6, UGT1A6, UGT1A1, UGT1A10, UGT1A4